AA1 (Toepfer-Lab/C7-maize-syncom): Aromatic Compounds Degradation, B Ketoadipate pathway
Organism: an organism or community that the file does not name
8 reactions and 10 genes.
The model file names no subsystems; reactions are grouped by the subsystem or pathway that their identifiers have in BiGG, VMH, KEGG or MetaCyc, so a group may be only a fragment of its pathway.

reaction | equation | compartment | EC | gene rule | PMID
COALCDH: Coniferyl alcohol dehydrogenase | Coniferol + NAD+ → Coniferyl aldehyde + H+ + NADH | cytosol | - | WP_079223306.1 | -
COALDDH: Coniferyl aldehyde dehydrogenase | Coniferyl aldehyde + H2O + NAD+ → Ferulate + 2 H+ + NADH | cytosol | 1.2.1.68 | WP_079224334.1 | -
VNTDM: Vanillateoxygen oxidoreductase  demethylating | H+ + NADH + O2 + Vanillate → 3,4-Dihydroxybenzoate + Formaldehyde + H2O + NAD+ | cytosol | 1.14.13.82 | - | -
PCADYOX: Protocatechuate 3 4 dioxygenase | 3,4-Dihydroxybenzoate + O2 → Cis,cis-Butadiene-1,2,4-tricarboxylate + 2 H+ | cytosol | 1.13.11.3 | WP_079221590.1 and WP_079221591.1 | -
MUCCY_kt: 3 carboxy cis cis muconate cycloisomerase | Cis,cis-Butadiene-1,2,4-tricarboxylate + H+ → 4-Carboxymuconolactone | cytosol | 5.5.1.2 | WP_079221592.1 | -
4CMLCL_kt: 4-CARBOXYMUCONOLACTONE-DECARBOXYLASE-RXN | 4-Carboxymuconolactone + H+ → 5-Oxo-4,5-dihydrofuran-2-acetate + CO2 | cytosol | 4.1.1.44 | WP_079221594.1 or WP_079222109.1 | -
OXOAEL: 3-oxoadipate enol-lactone hydrolase | 5-Oxo-4,5-dihydrofuran-2-acetate + H2O → 3-Oxoadipate + H+ | cytosol | 3.1.1.24 | WP_079221593.1 | -
3OADPCOAT: 3-oxoadipate CoA-transferase | 3-Oxoadipate + Succinyl-CoA → 3-Oxoadipyl-CoA + Succinate | cytosol | 2.8.3.6 | WP_079221588.1 and WP_079221589.1 | -